A KEGG organism pathway
Organism: Streptomyces cinnabarinus (Prokaryotes > Bacteria > Actinomycetota > Streptomyces)
The steps and any description are KEGG's general ones. This genome's genes are matched to them by orthology.

## Reaction sequence 1
Step 1: Nitrate => Nitrite. Nitrite + Acceptor + H2O <=> Nitrate + Reduced acceptor (R00798, EC 1.7.99.-). Catalysed by assimilatory nitrate reductase electron transfer subunit: STRCI_002747; nitrate reductase / nitrite oxidoreductase, alpha subunit: STRCI_006654, STRCI_007965, STRCI_007977; nitrate reductase / nitrite oxidoreductase, beta subunit: narH (STRCI_006653), narH (STRCI_007964), narH (STRCI_007978); assimilatory nitrate reductase catalytic subunit: STRCI_002735; nitrate reductase gamma subunit: narI (STRCI_006651), narI (STRCI_007962), narI (STRCI_007980). Alternatively: Nitrate + Hydroquinone <=> Nitrite + Quinone + H2O (R09497, EC 1.7.5.1). Catalysed by nitrate reductase / nitrite oxidoreductase, alpha subunit: STRCI_006654, STRCI_007965, STRCI_007977; nitrate reductase / nitrite oxidoreductase, beta subunit: narH; nitrate reductase gamma subunit: narI.
Step 2: Nitrite => Ammonia. Ammonia + 3 NAD+ + 2 H2O <=> Nitrite + 3 NADH + 3 H+ (R00787, EC 1.7.1.15). Catalysed by nitrite reductase (NADH) large subunit: nirB (STRCI_002748); nitrite reductase (NADH) small subunit: nirD (STRCI_002749).

## Reaction sequence 2 (genes listed for only part of it)
Step 1: Nitrate => Nitrite. Reaction R00798 (STRCI_002747, STRCI_006654, STRCI_007965, STRCI_007977, narH, STRCI_002735, narI), as in step 1 of reaction sequence 1.
Step 2: Nitrite => Nitric oxide. Nitric oxide + H2O + Ferricytochrome c <=> Nitrite + Ferrocytochrome c + H+ (R00783, EC 1.7.2.1). Catalysed by nitrite reductase (NO-forming): STRCI_007030, STRCI_007969. Alternatively: Nitric oxide + H2O + Oxidized azurin <=> Nitrite + Reduced azurin + H+ (R00785, EC 1.7.2.1). Catalysed by nitrite reductase (NO-forming): STRCI_007030, STRCI_007969.
Step 3: Nitric oxide => Nitrous oxide. 2 Nitric oxide + 2 Ferrocytochrome c + 2 H+ <=> Nitrous oxide + 2 Ferricytochrome c + H2O (R00294, EC 1.7.2.5). Catalysed by nitric oxide reductase subunit B: STRCI_007035.
Step 4: Nitrous oxide => Nitrogen. Reaction R02804. No gene is listed for this step.

Name of this pathway: Nitrogen cycle - Streptomyces cinnabarinus
KEGG pathway scir01310
Class: Pathway map

## Modules complete in this genome
  Dissimilatory nitrate reduction, nitrate => ammonia (M00530)
